Path2Models BMID000000142813: Biosynthesis of unsaturated fatty acids
Organism: Borrelia burgdorferi (strain JD1)
1 reaction and 2 genes.
The model assigns no subsystems; reactions are grouped by the KEGG pathway of their KEGG reaction, so a group may be only a fragment of its pathway. Arrows are two-way because the pipeline did not curate directions.

1. Palmitoyl-CoA hydrolase (MNXR1988_i), EC 3.1.2.2, 3.1.2.22
   H2O + palmitoyl-CoA ⇌ H(+) + palmitate + CoA  (intracellular)
   Genes: BbuJD1_0137 or BbuJD1_0593
   KEGG R01274

Genes: BbuJD1_0137, BbuJD1_0593